Nucleotide Salvage Pathway in Fulvimarina pelagi HTCC2506
Subsystem of EMBL GEMs Fulvimarina pelagi HTCC2506, a genome-scale metabolic model of Fulvimarina pelagi HTCC2506. It holds 70 reactions and 50 genes.
The model file names no subsystems; reactions are grouped by the subsystem or pathway that their identifiers have in BiGG, VMH, KEGG or MetaCyc, so a group may be only a fragment of its pathway.

reaction | equation | compartment | EC | gene rule | PMID
ADK1: Adenylate kinase | AMP + ATP ⇌ 2 ADP | cytosol | 2.7.4.3 | WP_007066384.1 | -
ADK3: Adentylate kinase (GTP) | AMP + GTP ⇌ ADP + GDP | cytosol | 2.7.4.4 | WP_007066384.1 | -
ADNCYC: Adenylate cyclase | ATP → CAMP + Diphosphate | cytosol | 4.6.1.1 | WP_007067791.1 | -
PDE1: 3',5'-cyclic-nucleotide phosphodiesterase | CAMP + H2O → AMP + H+ | cytosol | 3.1.4.53 | WP_081448407.1 | -
ADNK1: Adenosine kinase | Adenosine + ATP → ADP + AMP + H+ | cytosol | 2.7.1.74 | WP_007066384.1 or WP_007068654.1 | -
AMPN: AMP nucleosidase | AMP + H2O → Adenine + Alpha-D-Ribose 5-phosphate | cytosol | 3.2.2.4 | WP_007066882.1 | -
ADD: Adenine deaminase | Adenine + H+ + H2O → Hypoxanthine + Ammonium | cytosol | 3.5.4.2 | WP_007065305.1 | -
HXAND: Hypoxanthine dehydrogenase | H2O + Hypoxanthine + NAD+ → H+ + NADH + Xanthine | cytosol | 1.17.1.4 | WP_007066487.1 or WP_007068683.1 or WP_007068684.1 or (WP_007068673.1 and WP_007068674.1) | -
XAND: Xanthine dehydrogenase | H2O + NAD+ + Xanthine → H+ + NADH + Urate | cytosol | 1.17.1.4 | WP_007066487.1 or WP_007068683.1 or WP_007068684.1 or (WP_007068673.1 and WP_007068674.1) | -
XPPT: Xanthine phosphoribosyltransferase | 5-Phospho-alpha-D-ribose 1-diphosphate + Xanthine → Diphosphate + Xanthosine 5'-phosphate | cytosol | 2.4.2.8 | WP_007066316.1 | -
HXPRT: Hypoxanthine phosphoribosyltransferase (Hypoxanthine) | Hypoxanthine + 5-Phospho-alpha-D-ribose 1-diphosphate → IMP + Diphosphate | cytosol | 2.4.2.8 | WP_007066316.1 or WP_007067354.1 | -
PUNP5: Purine-nucleoside phosphorylase (Inosine) | Inosine + Phosphate ⇌ Hypoxanthine + Alpha-D-Ribose 1-phosphate | cytosol | 2.4.2.15 | - | -
ADPT: Adenine phosphoribosyltransferase | Adenine + 5-Phospho-alpha-D-ribose 1-diphosphate → AMP + Diphosphate | cytosol | 2.4.2.8 | WP_007066219.1 | -
ATPHs: ATP amine hydrolysis (spontaneous) | ATP + H+ + H2O → ITP + Ammonium | cytosol | 3.5.4.18 | none (spontaneous) | -
ADK4: Adentylate kinase (ITP) | AMP + ITP ⇌ ADP + IDP | cytosol | - | WP_007066384.1 | -
NTPP9: Nucleoside triphosphate pyrophosphorylase (itp) | H2O + ITP → H+ + IMP + Diphosphate | cytosol | 3.6.1.8 | WP_007066958.1 | -
CSND: Cytosine deaminase | Cytosine + H+ + H2O → Ammonium + Uracil | cytosol | 3.5.4.1 | WP_007068122.1 | -
DURADx: Dihydrouracil dehydrogenase (NAD) | 5,6-dihydrouracil + NAD+ ⇌ H+ + NADH + Uracil | cytosol | 1.3.1.1 | - | -
DURIPP: Deoxyuridine phosphorylase | Deoxyuridine + Phosphate ⇌ 2-Deoxy-D-ribose 1-phosphate + Uracil | cytosol | 2.4.2.4 | - | -
UPPRT: Uracil phosphoribosyltransferase | 5-Phospho-alpha-D-ribose 1-diphosphate + Uracil → Diphosphate + UMP | cytosol | 2.4.2.9 | WP_007067342.1 | -
NTD2: 5'-nucleotidase (UMP) | H2O + UMP → Phosphate + Uridine | cytosol | 3.1.3.5 | WP_007066587.1 | -
URIK1: Uridine kinase  ATPUridine | ATP + Uridine → ADP + H+ + UMP | cytosol | 2.7.1.48 | WP_007066288.1 | -
UMPK: UMP kinase | ATP + UMP ⇌ ADP + UDP | cytosol | 2.7.4.4 | WP_007066264.1 or WP_007066753.1 or WP_040488885.1 | -
URIK2: Uridine kinase (GTP:Uridine) | GTP + Uridine → GDP + H+ + UMP | cytosol | 2.7.1.48 | WP_007066288.1 | -
CYTK1: Cytidylate kinase (CMP) | ATP + CMP ⇌ ADP + CDP | cytosol | 2.7.4.25 | WP_007066264.1 or WP_040488885.1 | -
NDPK3: Nucleoside-diphosphate kinase (ATP:CDP) | ATP + CDP ⇌ ADP + CTP | cytosol | 2.7.4.6 | WP_007066028.1 | -
NTPP4: Nucleoside triphosphate pyrophosphorylase (ctp) | CTP + H2O → CMP + H+ + Diphosphate | cytosol | 3.6.1.8 | WP_007066193.1 or WP_040489453.1 | -
RNDR3: Ribonucleoside-diphosphate reductase (CDP) | CDP + Reduced thioredoxin → DCDP + H2O + Oxidized thioredoxin | cytosol | 1.17.4.1 | WP_007066939.1 or WP_007068250.1 or WP_040489421.1 | -
CYTK2: Cytidylate kinase (dCMP) | ATP + DCMP ⇌ ADP + DCDP | cytosol | 2.7.4.25 | WP_007066264.1 | -
NDPK7: Nucleoside-diphosphate kinase (ATP:dCDP) | ATP + DCDP ⇌ ADP + DCTP | cytosol | 2.7.4.6 | WP_007066028.1 | -
DCTPD: DCTP deaminase | DCTP + H+ + H2O → DUTP + Ammonium | cytosol | 3.5.4.13 | WP_007068152.1 | -
DUTPDP: DUTP diphosphatase | DUTP + H2O → DUMP + H+ + Diphosphate | cytosol | 3.6.1.23 | WP_007066900.1 or WP_040489453.1 | -
TMDS: Thymidylate synthase | DUMP + 5,10-Methylenetetrahydrofolate → 7,8-Dihydrofolate + DTMP | cytosol | 2.1.1.45 | WP_007065945.1 or WP_007068827.1 | -
DTMPK: DTMP kinase | ATP + DTMP ⇌ ADP + DTDP | cytosol | 2.7.4.9 | WP_007066498.1 | -
NDPK4: Nucleoside-diphosphate kinase (ATP:dTDP) | ATP + DTDP ⇌ ADP + DTTP | cytosol | 2.7.4.6 | WP_007066028.1 | -
NTPP7: Nucleoside triphosphate pyrophosphorylase (dttp) | DTTP + H2O → DTMP + H+ + Diphosphate | cytosol | 3.6.1.19 | WP_040489453.1 | -
URIDK2r: Uridylate kinase (dUMP) | ATP + DUMP ⇌ ADP + DUDP | cytosol | 2.7.4.9 | WP_007066753.1 | -
NDPK6: Nucleoside-diphosphate kinase (ATP:dUDP) | ATP + DUDP ⇌ ADP + DUTP | cytosol | 2.7.4.6 | WP_007066028.1 | -
NTPP3: Nucleoside triphosphate pyrophosphorylase (dctp) | DCTP + H2O → DCMP + H+ + Diphosphate | cytosol | 3.6.1.65 | WP_007066193.1 or WP_040489453.1 | -
NTD3: 5'-nucleotidase (dCMP) | DCMP + H2O → Deoxycytidine + Phosphate | cytosol | 3.1.3.89 | - | -
DCYTD: Deoxycytidine deaminase | Deoxycytidine + H+ + H2O → Deoxyuridine + Ammonium | cytosol | 3.5.4.5 | WP_007067344.1 | -
DGUNC: Diguanylate cyclase | 2 GTP → 2 Diphosphate + Cyclic diguanosine monophosphate | cytosol | - | WP_007065372.1 or WP_007065478.1 or WP_007065939.1 or WP_007065992.1 or WP_007066629.1 or WP_007067144.1 or WP_007067527.1 or WP_050765071.1 or WP_081448298.1 or WP_081448407.1 | -
GTPHs: GTP amine hydrolysis (spontaneous) | GTP + H+ + H2O → Ammonium + XTP | cytosol | - | none (spontaneous) | -
NTPP11: Nucleoside triphosphate pyrophosphorylase (xtp) | H2O + XTP → H+ + Diphosphate + Xanthosine 5'-phosphate | cytosol | 3.6.1.66 | WP_007066958.1 | -
GUAD: Guanine deaminase | Guanine + H+ + H2O → Ammonium + Xanthine | cytosol | 3.5.4.3 | WP_007067114.1 or WP_007068681.1 | -
GUAPRT: Guanine phosphoribosyltransferase | Guanine + 5-Phospho-alpha-D-ribose 1-diphosphate → GMP + Diphosphate | cytosol | 2.4.2.8 | WP_007066316.1 or WP_007067354.1 | -
GK1: Guanylate kinase (GMP:ATP) | ATP + GMP ⇌ ADP + GDP | cytosol | 2.7.4.8 | WP_007066664.1 | -
INSH: Inosine hydrolase | H2O + Inosine → Hypoxanthine + D-Ribose | cytosol | 3.2.2.8 | WP_007068414.1 | -
LDGUNPD: Linear diguanylate phosphodiesterase | H2O + 5-Phosphoguanylyl(3->5)guanosine → 2 GMP + H+ | cytosol | - | - | -
NDPK1: Nucleoside-diphosphate kinase (ATP:GDP) | ATP + GDP ⇌ ADP + GTP | cytosol | 2.7.4.6 | WP_007066028.1 | -
NDPK2: Nucleoside-diphosphate kinase (ATP:UDP) | ATP + UDP ⇌ ADP + UTP | cytosol | 2.7.4.6 | WP_007066028.1 | -
NTPP8: Nucleoside triphosphate pyrophosphorylase (utp) | H2O + UTP → H+ + Diphosphate + UMP | cytosol | 3.6.1.8 | WP_040489453.1 | -
NNATr: Nicotinate-nucleotide adenylyltransferase | ATP + H+ + Nicotinate D-ribonucleotide ⇌ Deamino-NAD+ + Diphosphate | cytosol | 2.7.7.18 | WP_007068770.1 | -
NTD4: 5'-nucleotidase (CMP) | CMP + H2O → Cytidine + Phosphate | cytosol | 3.1.3.91 | WP_007066587.1 | -
CYTD: Cytidine deaminase | Cytidine + H+ + H2O → Ammonium + Uridine | cytosol | 3.5.4.5 | WP_007067344.1 | -
CYTDK1: ATP:cytidine 5'-phosphotransferase | ATP + Cytidine → ADP + CMP + H+ | cytosol | 2.7.1.48 | WP_007066288.1 | -
CYTDK2: Cytidine kinase (GTP) | Cytidine + GTP → CMP + GDP + H+ | cytosol | 2.7.1.48 | WP_007066288.1 | -
NTPP2: Nucleoside triphosphate pyrophosphorylase (gtp) | GTP + H2O → GMP + H+ + Diphosphate | cytosol | 3.6.1.8 | WP_040489453.1 | -
NTPP6: Nucleoside triphosphate pyrophosphorylase (atp) | ATP + H2O → AMP + H+ + Diphosphate | cytosol | 3.6.1.8 | WP_040489453.1 | -
RNDR1: Ribonucleoside-diphosphate reductase (ADP) | ADP + Reduced thioredoxin → DADP + H2O + Oxidized thioredoxin | cytosol | 1.17.4.1 | WP_007066939.1 or WP_007068250.1 or WP_040489421.1 | -
DADK: Deoxyadenylate kinase | ATP + DAMP ⇌ ADP + DADP | cytosol | 2.7.4.3 | WP_007065806.1 or WP_007066384.1 | -
NDPK8: Nucleoside-diphosphate kinase (ATP:dADP) | ATP + DADP ⇌ ADP + DATP | cytosol | 2.7.4.6 | WP_007066028.1 | -
NTPP5: Nucleoside triphosphate pyrophosphorylase (datp) | DATP + H2O → DAMP + H+ + Diphosphate | cytosol | 3.6.1.19 | WP_040489453.1 | -
RNDR2: Ribonucleoside-diphosphate reductase (GDP) | GDP + Reduced thioredoxin → DGDP + H2O + Oxidized thioredoxin | cytosol | 1.17.4.1 | WP_007066939.1 or WP_007068250.1 or WP_040489421.1 | -
DGK1: Deoxyguanylate kinase (dGMP:ATP) | ATP + DGMP ⇌ ADP + DGDP | cytosol | 2.7.4.8 | WP_007066664.1 | -
NDPK5: Nucleoside-diphosphate kinase (ATP:dGDP) | ATP + DGDP ⇌ ADP + DGTP | cytosol | 2.7.4.6 | WP_007066028.1 | -
NTPP1: Nucleoside triphosphate pyrophosphorylase (dgtp) | DGTP + H2O → DGMP + H+ + Diphosphate | cytosol | 3.6.1.19 | WP_040489453.1 | -
NTPTP1: Nucleoside triphosphate tripolyhydrolase | DGTP + H2O → Deoxyguanosine + Inorganic triphosphate | cytosol | 3.1.5.1 | WP_040489389.1 | -
RNDR4: Ribonucleoside-diphosphate reductase (UDP) | Reduced thioredoxin + UDP → DUDP + H2O + Oxidized thioredoxin | cytosol | 1.17.4.1 | WP_007066939.1 or WP_007068250.1 or WP_040489421.1 | -
XTSNH: Xanthosine hydrolase | H2O + Xanthosine → D-Ribose + Xanthine | cytosol | 3.2.2.1 | WP_007068414.1 | -

Genes: WP_007065305.1, WP_007066384.1, WP_007067791.1, WP_007068654.1, WP_007066219.1, WP_007066882.1, WP_007068122.1, WP_007067344.1, WP_007066288.1, WP_007066264.1, WP_040488885.1, WP_007065806.1, WP_007068152.1, WP_007066664.1, WP_007065372.1, WP_007065478.1, WP_007065939.1, WP_007065992.1, WP_007066629.1, WP_007067144.1, WP_007067527.1, WP_050765071.1, WP_081448298.1, WP_081448407.1, WP_007066498.1, WP_007066900.1, WP_040489453.1, WP_007067114.1, WP_007068681.1, WP_007066316.1, WP_007067354.1, WP_007066487.1, WP_007068683.1, WP_007068684.1, WP_007068673.1, WP_007068674.1, WP_007068414.1, WP_007066028.1, WP_007068770.1, WP_007066587.1, WP_007066958.1, WP_007066193.1, WP_040489389.1, WP_007066939.1, WP_007068250.1, WP_040489421.1, WP_007065945.1, WP_007068827.1, WP_007066753.1, WP_007067342.1